Path2Models BMID000000141313: Tryptophan metabolism
Organism: Xanthomonas oryzae pv. oryzae (strain MAFF 311018)
26 reactions and 25 genes.
The model assigns no subsystems; reactions are grouped by the KEGG pathway of their KEGG reaction, so a group may be only a fragment of its pathway. Arrows are two-way because the pipeline did not curate directions.

1. (S)-3-Hydroxybutanoyl-CoA hydro-lyase, EC 4.2.1.-, 4.2.1.116, 4.2.1.17, 4.2.1.55
   H2O + crotonoyl-CoA(4-) <-> (S)-3-hydroxybutanoyl-CoA(4-)  (intracellular)
   Genes: XOO_1744 or XOO_2323 or MetaCyc_GIX9_1767_MONOMER or MetaCyc_GIX9_2358_MONOMER or MetaCyc_GIX9_2792_MONOMER

2. (S)-3-Hydroxybutanoyl-CoA:NAD+ oxidoreductase, EC 1.1.1.157, 1.1.1.211, 1.1.1.35
   H(+) + NADH(2-) + acetoacetyl-CoA(4-) <-> (S)-3-hydroxybutanoyl-CoA(4-) + NAD(+)  (intracellular)
   Genes: XOO_1744 or XOO_2395

3. 2-oxoadipate dehydrogenase complex, EC 1.2.1.52, 1.2.4.2, 1.8.1.4, 2.3.1.61
   CoA + 2-oxoadipate(2-) + NAD(+) <-> NADH(2-) + CO(2) + glutaryl-CoA(5-)  (intracellular)
   Genes: XOO_1925

4. Glutaryl-CoA:(acceptor) 2,3-oxidoreductase (decarboxylating), EC 1.3.8.6, 1.3.99.7
   CO(2) + crotonoyl-CoA(4-) + a reduced electron-transfer flavoprotein <-> Electron-transferring flavoprotein + glutaryl-CoA(5-)  (intracellular)
   Genes: XOO_1408

5. 2-Amino-3-carboxymuconate semialdehyde carboxy-lyase, EC 4.1.1.45
   2 H(+) + cis,cis-2-amino-3-(3-oxoprop-1-enyl)but-2-enedioate <-> CO(2) + 2-aminomuconic 6-semialdehyde  (intracellular)

6. 2-Aminomuconate semialdehyde:NAD+ 6-oxidoreductase, EC 1.2.1.32
   H2O + 2-aminomuconic 6-semialdehyde + NAD(+) <-> 2 H(+) + NADH(2-) + 2-Aminomuconate  (intracellular)
   Genes: MetaCyc_GIX9_3578_MONOMER

7. 2-aminomuconate aminohydrolase, EC 3.5.99.5
   H(+) + H2O + 2-Aminomuconate <-> H(+) + NH4(+) + (3E)-2-oxohex-3-enedioate  (intracellular)

8. 5-Hydroxykynurenamine:oxygen oxidoreductase(deaminating)(flavin-containing), EC 1.4.3.4
   H2O + 5-hydroxykynurenamine + dioxygen <-> NH4(+) + H2O + hydrogen peroxide + quinoline-4,6-diol  (intracellular)
   Genes: XOO_1119

9. 3-Hydroxykynurenamine:oxygen oxidoreductase(deaminating)(flavin-containing), EC 1.4.3.4
   dioxygen + 3-Hydroxykynurenamine <-> NH4(+) + hydrogen peroxide + quinoline-4,8-diol  (intracellular)
   Genes: XOO_1119

10. 5-Hydroxytryptamine:oxygen oxidoreductase(deaminating)(flavin-containing), EC 1.4.3.21, 1.4.3.22, 1.4.3.4
   H(+) + H2O + serotonin + dioxygen <-> H(+) + (5-hydroxyindol-3-yl)acetaldehyde + NH4(+) + hydrogen peroxide  (intracellular)
   Genes: XOO_1119

11. 5-Hydroxyindoleacetaldehyde:NAD+ oxidoreductase, EC 1.2.1.3
   2 H(+) + NADH(2-) + (5-hydroxyindol-3-yl)acetate <-> (5-hydroxyindol-3-yl)acetaldehyde + H2O + NAD(+)  (intracellular)
   Genes: XOO_2105 or XOO_3521

12. 5-hydroxyindoleacetaldehyde:oxygen oxidoreductase, EC 1.2.3.1
   H(+) + (5-hydroxyindol-3-yl)acetate + hydrogen peroxide <-> (5-hydroxyindol-3-yl)acetaldehyde + H2O + dioxygen  (intracellular)
   Genes: XOO_2105 or XOO_3521

13. R02670, EC 1.11.1.21, 1.11.1.6
   2 H(+) + 2 hydrogen peroxide + 2 superoxide + Cinnavalininate <-> 2 3-hydroxyanthranilate + 4 dioxygen  (intracellular)
   Genes: XOO_0379 or XOO_0410 or XOO_3220

14. 3-Hydroxyanthranilate:oxygen 3,4-oxidoreductase (decyclizing), EC 1.13.11.6
   H(+) + cis,cis-2-amino-3-(3-oxoprop-1-enyl)but-2-enedioate <-> 3-hydroxyanthranilate + dioxygen  (intracellular)
   Genes: XOO_2302 or MetaCyc_GIX9_2337_MONOMER

15. 3-Hydroxy-L-kynurenine hydrolase, EC 3.7.1.3
   H2O + 3-hydroxy-L-kynurenine zwitterion <-> H(+) + L-alanine zwitterion + 3-hydroxyanthranilate  (intracellular)
   Genes: XOO_2305 or MetaCyc_GIX9_2340_MONOMER

16. Formylkynurenine hydrolase, EC 3.7.1.3
   H(+) + N-formylanthranilate + L-alanine zwitterion <-> N-formyl-L-kynurenine zwitterion + H2O  (intracellular)
   Genes: XOO_2305

17. L-tryptophan:oxygen 2,3-oxidoreductase (decyclizing), EC 1.13.11.11, 1.13.11.52
   dioxygen + L-tryptophan zwitterion <-> N-formyl-L-kynurenine zwitterion  (intracellular)
   Genes: XOO_3850

18. L-Kynurenine hydrolase, EC 3.7.1.3
   H2O + L-kynurenine zwitterion <-> H(+) + anthranilate + L-alanine zwitterion  (intracellular)
   Genes: XOO_2305 or MetaCyc_GIX9_2340_MONOMER

19. L-Kynurenine,NADPH:oxygen oxidoreductase (3-hydroxylating), EC 1.14.13.9
   H2O + NADP(+) + 3-hydroxy-L-kynurenine zwitterion <-> H(+) + L-kynurenine zwitterion + dioxygen + NADPH  (intracellular)
   Genes: XOO_2306 or MetaCyc_GIX9_2341_MONOMER

20. Tryptamine:oxygen oxidoreductase(deaminating), EC 1.4.3.21, 1.4.3.22, 1.4.3.4
   H(+) + H2O + dioxygen + tryptaminium <-> H(+) + NH4(+) + hydrogen peroxide + indole-3-acetaldehyde  (intracellular)
   Genes: XOO_1119

21. Indole-3-acetaldehyde:NAD+ oxidoreductase, EC 1.2.1.3
   H2O + indole-3-acetaldehyde + NAD(+) <-> 2 H(+) + NADH(2-) + indole-3-acetate  (intracellular)
   Genes: XOO_2105 or XOO_3521

22. Indole-3-acetamide amidohydrolase, EC 3.5.1.4
   H2O + indole-3-acetamide <-> NH4(+) + indole-3-acetate  (intracellular)
   Genes: MetaCyc_GIX9_1176_MONOMER

23. L-tryptophan:oxygen 2-oxidoreductase (decarboxylating), EC 1.13.12.3
   dioxygen + L-tryptophan zwitterion <-> CO(2) + H2O + indole-3-acetamide  (intracellular)

24. Indole-3-acetamide hydro-lyase, EC 4.2.1.84
   indole-3-acetamide <-> indole-3-acetonitrile + H2O  (intracellular)

25. Acetyl-CoA:acetyl-CoA C-acetyltransferase, EC 2.3.1.16, 2.3.1.9
   CoA + acetoacetyl-CoA(4-) <-> 2 acetyl-CoA(4-)  (intracellular)
   Genes: XOO_1778 or XOO_3858

26. R04293
   H2O + quinolinate(2-) <-> cis,cis-2-amino-3-(3-oxoprop-1-enyl)but-2-enedioate  (intracellular)